Pathway: Limonene and pinene degradation - Hydrogenophaga sp. BPS33
KEGG pathway hyn00903
Organism: Hydrogenophaga sp. BPS33 (Prokaryotes > Bacteria > Betaproteobacteria > Hydrogenophaga)
The steps and any description are KEGG's general ones. This genome's genes are matched to them by orthology.
Class: Metabolism > Metabolism of terpenoids and polyketides

[Reactions]
  Perillyl aldehyde => Perillic acid. Perillyl aldehyde + H2O + NAD+ <=> Perillic acid + NADH + H+ (R06366, EC 1.2.1.3). Catalysed by aldehyde dehydrogenase (NAD+): F9K07_06860, F9K07_21395.
  Limonene-1,2-epoxide => Limonene-1,2-diol. Limonene-1,2-epoxide + H2O <=> Limonene-1,2-diol (R05784, EC 3.3.2.8). Catalysed by limonene-1,2-epoxide hydrolase: F9K07_21910, F9K07_21960.
  (4S)-Limonene-1,2-epoxide => (1R,2R,4S)-Limonene-1,2-diol. (4S)-Limonene-1,2-epoxide + H2O <=> (1R,2R,4S)-Limonene-1,2-diol (R09387, EC 3.3.2.8). Catalysed by limonene-1,2-epoxide hydrolase: F9K07_21910, F9K07_21960.
